Oxidative phosphorylation in Saccharomyces cerevisiae S288C
Subsystem of The Consensus Genome-Scale Metabolic Model of Yeast (hongzhonglu/digital_cell_course), a genome-scale metabolic model of Saccharomyces cerevisiae S288C. It holds 12 reactions and 55 genes.

1. ATP synthase (r_0226), EC 3.6.3.14
   ADP [mitochondrion] + 3 H+ [cytoplasm] + phosphate [mitochondrion] -> ATP [mitochondrion] + 2 H+ [mitochondrion] + H2O [mitochondrion]
   Genes: ATP8 and ATP6 and OLI1 and ATP1 and ATP3 and ATP16 and ATP5 and ATP17 and ATP2 and ATP7 and ATP14 and ATP18 and ATP4 and ATP15 and TIM11 and ATP20 and ATP19
   Evidence: PMID 6223276, 10576729

2. inorganic diphosphatase (r_0568), EC 3.6.1.1
   diphosphate + H2O -> H+ + 2 phosphate  (cytoplasm)
   Genes: IPP1
   Evidence: PMID 8224193

3. inorganic diphosphatase (r_0569), EC 3.6.1.1
   diphosphate + H2O -> H+ + 2 phosphate  (mitochondrion)
   Genes: PPA2
   Evidence: PMID 1648084

4. NADH dehydrogenase, cytosolic/mitochondrial (r_0770), EC 1.6.5.9
   H+ [cytoplasm] + NADH [cytoplasm] + ubiquinone-6 [mitochondrion] -> NAD [cytoplasm] + ubiquinol-6 [mitochondrion]
   Genes: NDE2 or NDE1
   Evidence: PMID 9733747

5. NADH:ubiquinone oxidoreductase (r_0773), EC 1.6.5.9
   H+ + NADH + ubiquinone-6 -> NAD + ubiquinol-6  (mitochondrion)
   Genes: NDI1

6. polyphosphate phosphohydrolase, v (r_4723), EC 3.6.1.10, 3.6.1.11
   H2O + polyphosphate <-> H+ + 2 phosphate  (vacuole)
   Genes: PPX1 or PPN1
   Note: Volatile esters and polyphosphate curation (PR #337)

7. polyphosphate phosphohydrolase, m (r_4724), EC 3.6.1.10, 3.6.1.11
   H2O + polyphosphate <-> H+ + 2 phosphate  (mitochondrion)
   Genes: PPX1 or PPN1
   Note: Volatile esters and polyphosphate curation (PR #337)

8. polyphosphate phosphohydrolase, n (r_4725), EC 3.6.1.10, 3.6.1.11
   H2O + polyphosphate <-> H+ + 2 phosphate  (nucleus)
   Genes: PPX1 or PPN1
   Note: Volatile esters and polyphosphate curation (PR #337)

9. ferrocytochrome-c:hydrogen-peroxide oxidoreductase (r_0437), EC 1.11.1.5
   2 ferrocytochrome c + hydrogen peroxide -> 2 ferricytochrome c + 2 H2O  (mitochondrion)
   Genes: (CYC7 and CCP1) or (CYC1 and CCP1)
   Note: MetaNetX ID curated (PR #220)

10. ubiquinol:ferricytochrome c reductase (r_0439), EC 1.10.2.2
   2 ferricytochrome c [mitochondrion] + 1.266 H+ [mitochondrion] + ubiquinol-6 [mitochondrion] -> 2 ferrocytochrome c [mitochondrion] + 2.532 H+ [cytoplasm] + ubiquinone-6 [mitochondrion]
   Genes: (COB and COR1 and QCR7 and RIP1 and CYC7 and QCR6 and QCR9 and QCR10 and QCR8 and CYT1 and QCR2) or (COB and COR1 and QCR7 and RIP1 and QCR6 and QCR9 and QCR10 and QCR8 and CYC1 and CYT1 and QCR2)

11. ferrocytochrome-c:oxygen oxidoreductase (r_0438), EC 1.9.3.1
   ferrocytochrome c [mitochondrion] + 1.266 H+ [mitochondrion] + 0.25 oxygen [mitochondrion] -> ferricytochrome c [mitochondrion] + 0.633 H+ [cytoplasm] + 0.5 H2O [mitochondrion]
   Genes: (COX1 and COX2 and COX3 and COX9 and CYC7 and COX4 and COX13 and COX6 and COX5B and COX12 and COX8 and COX7) or (COX1 and COX2 and COX3 and COX9 and CYC7 and COX4 and COX13 and COX6 and COX12 and COX8 and COX7 and COX5A) or (COX1 and COX2 and COX3 and COX9 and COX4 and COX13 and COX6 and COX5B and CYC1 and COX12 and COX8 and COX7) or (COX1 and COX2 and COX3 and COX9 and COX4 and COX13 and COX6 and CYC1 and COX12 and COX8 and COX7 and COX5A) or (COX1 and COX2 and COX3 and COX9 and COX23 and COX20 and COX18 and COX16 and COX11 and COX19)
   Evidence: PMID 21964735
   Note: MetaNetX ID curated (PR #220)

12. thiosulfate:ferricytochrome-c oxidoreductase (r_4382), EC 1.8.2.2
   2 ferricytochrome c [mitochondrion] + 2 thiosulfate [cytoplasm] <-> 2 ferrocytochrome c [mitochondrion] + tetrathionate [cytoplasm]
   Note: added after the Biolog update (PR #149); R00029;tetrathionate_S Source | MetaNetX ID curated (PR #220) | KEGG ID curated (PR #220) | model.S(2597,3743) curated (PR #222) | model.S(2598,3743) curated (PR #222)

Genes: ATP8, ATP6, OLI1, ATP1, ATP3, ATP16, ATP5, ATP17, ATP2, ATP7, ATP14, ATP18, ATP4, ATP15, TIM11, ATP20, ATP19, CYC7, CCP1, CYC1, COX1, COX2, COX3, COX9, COX4, COX13, COX6, COX5B, COX12, COX8, COX7, COX5A, COX23, COX20, COX18, COX16, COX11, COX19, COB, COR1, QCR7, RIP1, QCR6, QCR9, QCR10, QCR8, CYT1, QCR2, IPP1, PPA2, NDE2, NDE1, NDI1, PPX1, PPN1